Roseburia_intestinalis (ChildrenGutMicrobialGEMs): Reactions with no subsystem (part 3 of 3)
Organism: Roseburia intestinalis
469 reactions.

- ATP [cytosol] + H2O [cytosol] + Gly-Tyr [extracellular] -> ADP [cytosol] + Phosphate [cytosol] + Gly-Tyr [cytosol]. Gly-Try ABC transporters (EC 3.A.1.5.-), no gene assigned.
- ATP [cytosol] + H2O [cytosol] + Sulfate [extracellular] -> H+ [cytosol] + ADP [cytosol] + Phosphate [cytosol] + Sulfate [cytosol]. Sulfate-ABC transport (EC 3.6.3.25), no gene assigned.
- ATP + H2O + GTP + Sulfate <-> PPi + Phosphate + GDP + APS in the cytosol. Sulfate adenyltransferase (EC 2.7.7.4), no gene assigned.
- Sulfate [extracellular] + H+ [extracellular] <-> H+ [cytosol] + Sulfate [cytosol]. sulfate transport in via proton symport (EC 2.A.53.-.-), no gene assigned.
- H+ [extracellular] + Fumarate [extracellular] <-> H+ [cytosol] + Fumarate [cytosol]. fumarate transport in/out via proton symport (EC 2.A.56.-.-), no gene assigned.
- H2O + 1,3-Bisphospho-D-glycerate -> 2 H+ + Phosphate + 3-Phosphoglycerate in the cytosol. 3-Phospho-D-glyceroyl phosphate phosphohydrolase (EC 3.6.1.7), no gene assigned. KEGG R01515.
- ATP [cytosol] + H2O [cytosol] + Spermidine [extracellular] -> H+ [cytosol] + ADP [cytosol] + Phosphate [cytosol] + Spermidine [cytosol]. Spermidine-ABC transport (EC 3.6.3.31), no gene assigned.
- S-Ribosylhomocysteine -> Homocysteine + 4-5-dihydroxy-2-3-pentanedione in the cytosol. S-(5-deoxy-D-ribos-5-yl)-L-homocysteine homocysteine-lyase (EC 4.4.1.21), no gene assigned.
- NAD + TTP <-> NADP + dTDP in the cytosol. NAD kinase (dTTP) (EC 2.7.1.23), no gene assigned.
- H+ [extracellular] + K+ [cytosol] <-> H+ [cytosol] + K+ [extracellular]. potassium transport out via proton antiport (EC 2.A.37.-.-), no gene assigned.
- ATP [cytosol] + H2O [cytosol] + Cys-Gly [extracellular] -> H+ [cytosol] + ADP [cytosol] + Phosphate [cytosol] + Cys-Gly [cytosol]. Dipeptide transport via ABC system (cgly) (EC 3.6.3.23), no gene assigned.
- UDP-glucose + 1,2-Diacyl-sn-glycerol dihexadecanoyl <-> UDP + Monoglucosyl-1,2 dipalmitoylglycerol in the cytosol. palmitoyl-UDP-glucosyltransferase (monoglucosyl), no gene assigned.
- UDP-glucose + Monoglucosyl-1,2 dipalmitoylglycerol <-> UDP + Diglucosyl-1,2 dipalmitoylglycerol in the cytosol. palmitoyl-UDP-glucosyltransferase (diglucosyl), no gene assigned.
- H2O + 2-Acyl-sn-glycero-3-phosphoethanolamine tetradec-7-enoyl -> H+ + Glycerophosphoethanolamine + tetradecenoate in the cytosol. Lysophospholipase L2 (2-acylglycerophosphoethanolamine, n-C14:1) (EC 3.1.1.5), no gene assigned.
- H+ + ATP + CoA + fa3 -> PPi + AMP + fa3coa in the cytosol. FACOAL150(ISO) (EC 6.2.1.3), no gene assigned.
- ATP + Undecaprenyl-diphospho-N-acetylmuramoyl--N-acetylglucosamine-L-ala-D-glu-meso-2-6-diaminopimeloyl-D-ala-D-ala + NH3 -> H+ + ADP + Phosphate + Undecaprenyl-diphospho-N-acetylmuramoyl-(N-acetylglucosamine)-L-alanyl-D-glutaminyl-meso-2,6-diaminopimeloyl-D-alanyl-D-alanine in the cytosol. Undecaprenyl-diphospho-N-acetylmuramoyl-(N-acetylglucosamine)- (EC 6.3.1.2), no gene assigned.
- ATP [cytosol] + H2O [cytosol] + ala-L-glu-L [extracellular] -> H+ [cytosol] + ADP [cytosol] + Phosphate [cytosol] + ala-L-glu-L [cytosol]. Dipeptide transport via ABC system (ala-glu) (EC 3.A.1.5.-), no gene assigned.
- ATP [cytosol] + H2O [cytosol] + L-Methionine [extracellular] -> H+ [cytosol] + ADP [cytosol] + L-Methionine [cytosol] + Phosphate [cytosol]. L-Methionine ABC transport (EC 3.6.3.22), no gene assigned.
- H2O + 2-Acyl-sn-glycero-3-phosphoglycerol tetradec-7-enoyl -> H+ + Glycerophosphoglycerol + tetradecenoate in the cytosol. Lysophospholipase L2 (2-acylglycerophosphoglycerol, n-C14:1) (EC 3.1.1.5), no gene assigned.
- H+ + Malonyl-acyl-carrierprotein- + 6-methyl-heptanoyl-ACP -> ACP + CO2 + 8-methyl-3-oxo-nonanoyl-ACP in the cytosol. 6-methyl-heptanoyl-ACP:malonyl-[acyl-carrier-protein] C-acyltransferase (decarboxylating) (EC 2.3.1.0), no gene assigned.
- H+ + NADPH + 8-methyl-3-oxo-nonanoyl-ACP <-> NADP + 8-methyl-3-hydroxy-nonanoyl-ACP in the cytosol. 8-methyl-3-oxo-nonanoyl-ACP:NADP+ oxidoreductase (EC 1.1.1.0), no gene assigned.
- ATP [cytosol] + H2O [cytosol] + gly-asp-L [extracellular] -> H+ [cytosol] + ADP [cytosol] + Phosphate [cytosol] + gly-asp-L [cytosol]. Dipeptide transport via ABC system (gly-asp) (EC 3.6.3.23), no gene assigned.
- H+ + Malonyl-acyl-carrierprotein- + 8-methyl-nonanoyl-ACP -> ACP + 10-methyl-3-oxo-undecanoyl-ACP + CO2 in the cytosol. 8-methyl-nonanoyl-ACP:malonyl-[acyl-carrier-protein] C-acyltransferase (decarboxylating) (EC 2.3.1.0), no gene assigned.
- H+ + NADPH + 10-methyl-3-oxo-undecanoyl-ACP <-> NADP + 10-methyl-3-hydroxy-undecanoyl-ACP in the cytosol. 10-methyl-3-oxo-undecanoyl-ACP:NADP+ oxidoreductase (EC 1.1.1.0), no gene assigned.
- 2.5 H+ [cytosol] + 0.5 O2 [cytosol] + Ubiquinol-8 [cytosol] -> H2O [cytosol] + 2.5 H+ [extracellular] + Ubiquinone-8 [cytosol]. cytochrome oxidase bo3 (ubiquinol-8: 2.5 protons), no gene assigned.
- ATP [cytosol] + H2O [cytosol] + H2S2O3 [extracellular] -> H+ [cytosol] + ADP [cytosol] + H2S2O3 [cytosol] + Phosphate [cytosol]. Thiosulfate-ABC transport (EC 3.6.3.25, 7.3.2.d), no gene assigned.
- H2S2O3 + trdrd + O-Acetyl-L-serine -> Acetate + trdox + Sulfite + L-Cysteine in the cytosol. cysteine synthase (Thiosulfate) (EC 2.5.1.47), no gene assigned. KEGG R04859.
- ALCTT <-> 2-Oxo-3-hydroxyisovalerate in the cytosol. 2-Acetolactate methylmutase (EC 1.1.1.86), no gene assigned. KEGG R03052.
- UDP-glucose + 1,2-Dianteisopentadecanoyl-sn-glycerol <-> UDP + Monoglucosyl-1,2 dianteisopentadecanoylglycerol in the cytosol. anteisopentadecanoyl-UDP-glucosyltransferase (monoglucosyl), no gene assigned.
- UDP-glucose + Monoglucosyl-1,2 dianteisopentadecanoylglycerol <-> UDP + Diglucosyl-1,2 dianteisopentadecanoylglycerol in the cytosol. anteisopentadecanoyl-UDP-glucosyltransferase (diglucosyl), no gene assigned.
- ATP [cytosol] + H2O [cytosol] + Ala-His [extracellular] -> H+ [cytosol] + ADP [cytosol] + Phosphate [cytosol] + Ala-His [cytosol]. Dipeptide transport via ABC system (ala-his) (EC 3.6.3.23), no gene assigned.
- ATP [cytosol] + H2O [cytosol] + Gly-Leu [extracellular] -> ADP [cytosol] + Phosphate [cytosol] + Gly-Leu [cytosol]. Gly-Leu ABC transporters (EC 3.A.1.5.-), no gene assigned.
- Na+ [extracellular] + L-Proline [extracellular] <-> Na+ [cytosol] + L-Proline [cytosol]. Na+:proline symport, no gene assigned.
- ATP [cytosol] + H2O [cytosol] + ala-L-asp-L [extracellular] -> H+ [cytosol] + ADP [cytosol] + Phosphate [cytosol] + ala-L-asp-L [cytosol]. Dipeptide transport via ABC system (ala-asp) (EC 3.6.3.23), no gene assigned.
- H+ + ATP + CoA + fa6 -> PPi + AMP + fa6coa in the cytosol. FACOAL160(ISO) (EC 6.2.1.3), no gene assigned.
- ATP [cytosol] + H2O [cytosol] + Maltohexaose [extracellular] -> H+ [cytosol] + ADP [cytosol] + Phosphate [cytosol] + Maltohexaose [cytosol]. maltohexaose transport via ABC system, no gene assigned.
- H2O + Maltohexaose <-> D-Glucose + Maltopentaose in the cytosol. Maltodextrin glucosidase (maltohexaose), no gene assigned.
- H2O + LACT <-> D-Glucose + Galactose in the cytosol. Lactose galactohydrolase (EC 3.2.1.108), no gene assigned. KEGG R01100.
- H2O + Maltopentaose <-> D-Glucose + Maltotetraose in the cytosol. Maltodextrin glucosidase (maltopentaose), no gene assigned.
- H2O + Amylotriose <-> D-Glucose + Maltose in the cytosol. Maltodextrin glucosidase (maltotriose) (EC 2.4.1.8, 3.2.1.20), no gene assigned.
- Maltose + Amylotriose <-> D-Glucose + Maltotetraose in the cytosol. Amylomaltase (maltotriose) (EC 2.4.1.25), no gene assigned.
- Maltose + Maltohexaose <-> D-Glucose + Maltoheptaose in the cytosol. Amylomaltase (maltohexaose) (EC 2.4.1.25), no gene assigned.
- Maltotetraose + Maltose <-> D-Glucose + Maltopentaose in the cytosol. Amylomaltase (maltotetraose) (EC 2.4.1.25), no gene assigned.
- H2O + alpha-Methyl-D-glucoside <-> D-Glucose + Methanol in the cytosol. beta-glucosidase (methyl-alpha-D-glucoside) (EC 3.2.1.21), no gene assigned.
- H2O + Maltoheptaose <-> D-Glucose + Maltohexaose in the cytosol. Maltodextrin glucosidase (maltoheptaose), no gene assigned.
- Maltopentaose + Maltose <-> D-Glucose + Maltohexaose in the cytosol. Amylomaltase (maltopentaose) (EC 2.4.1.25), no gene assigned.
- H2O + beta-Methylglucoside <-> D-Glucose + Methanol in the cytosol. beta-glucosidase (EC 3.2.1.21), no gene assigned.
- H2O + Maltotetraose <-> D-Glucose + Amylotriose in the cytosol. Maltodextrin glucosidase (maltotetraose), no gene assigned.
- Isopentenyldiphosphate + Geranylgeranyl diphosphate -> PPi + pendp in the cytosol. GGTT (EC 2.5.1.81), no gene assigned. KEGG R07475.
- Isopentenyldiphosphate + pendp -> PPi + all-trans-Hexaprenyl diphosphate in the cytosol. PPTT (EC 2.5.1.-), no gene assigned. KEGG R05613.
- Isopentenyldiphosphate + all-trans-Hexaprenyl diphosphate -> all-trans-Heptaprenyl diphosphate + PPi in the cytosol. trans-hexaprenyltranstransferase (EC 2.5.1.-), no gene assigned. KEGG R05612.
- Isopentenyldiphosphate + all-trans-Heptaprenyl diphosphate -> Farnesylfarnesylgeraniol + PPi in the cytosol. rxn12008 (EC 2.5.1.-), no gene assigned. KEGG R05611.
- Farnesylfarnesylgeraniol + H+ + 1-4-Dihydroxy-2-naphthoate -> PPi + CO2 + 2-Demethylmenaquinol 8 in the cytosol. 1,4-dihydroxy-2-naphthoate octaprenyltransferase (EC 2.5.1.74), encoded by unknown gene.
- NAD [cytosol] + 2.8 H+ [extracellular] + 2-Demethylmenaquinol 8 [cytosol] -> 3.8 H+ [cytosol] + NADH [cytosol] + 2-Demethylmenaquinone 8 [cytosol]. NADH dehydrogenase (demethylmenaquinone-8 & 2.8 protons) (EC 1.6.5.3), encoded by unknown gene.
- S-Adenosyl-L-methionine + 2-Demethylmenaquinone 8 -> H+ + S-Adenosyl-homocysteine + Menaquinone 8 in the cytosol. S-adenosylmethione:2-demethylmenaquinone methyltransferase, encoded by unknown gene.
- S-Adenosyl-L-methionine + Cobalt-precorrin 2 <-> H+ + S-Adenosyl-homocysteine + Cobalt-precorrin 3 in the cytosol. S-adenosyl-L-methionine:cobalt-factor-II C20-methyltransferase (EC 2.1.1.151), no gene assigned.
- L-Lactate + Menaquinone 8 -> Pyruvate + Menaquinol 8 in the cytosol. L-Lactate dehydrogenase (menaquinone) (EC 1.1.2.3), no gene assigned.
- S-Dihydroorotate + Menaquinone 8 -> Orotate + Menaquinol 8 in the cytosol. dihydroorotic acid (menaquinone-8) (EC 1.3.3.1), no gene assigned.
- trdrd + H2O2 -> 2 H2O + trdox in the cytosol. hydrogen peroxide reductase (thioredoxin) (EC 1.11.1.-), no gene assigned.
- H+ [extracellular] + Xylose [extracellular] <-> H+ [cytosol] + Xylose [cytosol]. D-xylose transport in via proton symport, no gene assigned.
- ATP [cytosol] + H2O [cytosol] + Ala-Gln [extracellular] -> H+ [cytosol] + ADP [cytosol] + Phosphate [cytosol] + Ala-Gln [cytosol]. Dipeptide transport via ABC system (ala-gln) (EC 3.6.3.23), no gene assigned.
- ATP [cytosol] + H2O [cytosol] + L-Isoleucine [extracellular] -> H+ [cytosol] + ADP [cytosol] + Phosphate [cytosol] + L-Isoleucine [cytosol]. L-Isoleucine-ABC transport (EC 3.6.3.22), no gene assigned.
- H+ [extracellular] + L-Isoleucine [extracellular] <-> H+ [cytosol] + L-Isoleucine [cytosol]. Branched chain amino acid:H+ symporter (Isoleucine), no gene assigned.
- 3 Na+ [extracellular] + Phosphate [extracellular] <-> Phosphate [cytosol] + 3 Na+ [cytosol]. PIt8 (EC 2.A.58.-.-), no gene assigned.
- ATP [cytosol] + H2O [cytosol] + D-Glucose [extracellular] -> H+ [cytosol] + ADP [cytosol] + Phosphate [cytosol] + D-Glucose [cytosol]. D-Glucose-ABC transport (EC 7.5.2.-), no gene assigned.
- H+ + ATP + CoA + fa11 -> PPi + AMP + fa11coa in the cytosol. FACOAL170(ISO) (EC 6.2.1.3), no gene assigned.
- NH3 [extracellular] <-> NH3 [cytosol]. Ammonia transport via diffusion, no gene assigned.
- ATP [cytosol] + H2O [cytosol] + L-Arabinose [extracellular] -> H+ [cytosol] + ADP [cytosol] + Phosphate [cytosol] + L-Arabinose [cytosol]. L-Arabinose-ABC transport, no gene assigned.
- H2O + ADPribose -> ribose-5-phosphate + AMP in the cytosol. ADPribose ribophosphohydrolase (EC 3.6.1.-), no gene assigned.
- H2O + Brachiose -> 2 D-Glucose in the cytosol. Isomaltose 6-alpha-D-glucanohydrolase (EC 3.2.1.10), no gene assigned.
- ATP [cytosol] + H2O [cytosol] + L-Leucine [extracellular] -> H+ [cytosol] + ADP [cytosol] + Phosphate [cytosol] + L-Leucine [cytosol]. L-Leucine-ABC transport (EC 3.6.3.22), no gene assigned.
- S-Adenosyl-L-methionine + Dethiobiotin + S -> H+ + L-Methionine + 5'-Deoxyadenosine + BIOT in the cytosol. Biotin synthase (EC 2.8.1.6), no gene assigned.
- ADP [cytosol] + Phosphate [cytosol] + 4 H+ [extracellular] <-> 3 H+ [cytosol] + ATP [cytosol] + H2O [cytosol]. ATP synthase (four protons for one ATP) (EC 3.6.3.14), no gene assigned.
- ATP + Sedoheptulose7-phosphate <-> ADP + Sedoheptulose 1,7-bisphosphate in the cytosol. ATP:Sedoheptulose 7-phosphate 1-phosphotransferase (EC 2.7.1.11), no gene assigned. KEGG R01843.
- UDP-glucose + 1,2-Diisopentadecanoyl-sn-glycerol <-> UDP + Monoglucosyl-1,2 diisopentadecanoylglycerol in the cytosol. isopentadecanoyl-UDP-glucosyltransferase (monoglucosyl), no gene assigned.
- Monoglucosyl-1,2 diisopentadecanoylglycerol + UDP-glucose <-> UDP + Diglucosyl-1,2 diisopentadecanoylglycerol in the cytosol. isopentadecanoyl-UDP-glucosyltransferase (diglucosyl), no gene assigned.
- Ubiquinone-8 + L-Lactate -> Pyruvate + Ubiquinol-8 in the cytosol. L-Lactate dehydrogenase (ubiquinone) (EC 1.1.2.3), no gene assigned.
- H+ [extracellular] + Succinate [extracellular] <-> H+ [cytosol] + Succinate [cytosol]. succinate transporter in/out via proton symport (EC 2.A.56.-.-), no gene assigned.
- ATP [cytosol] + H2O [cytosol] + Fe2+ [extracellular] -> H+ [cytosol] + ADP [cytosol] + Phosphate [cytosol] + Fe2+ [cytosol]. iron (II) transport via ABC system, no gene assigned.
- H+ + Malonyl-acyl-carrierprotein- + 4-methyl-pentanoyl-ACP -> ACP + CO2 + 6-methyl-3-oxo-heptanoyl-ACP in the cytosol. 4-methyl-pentanoyl-ACP:malonyl-[acyl-carrier-protein] C-acyltransferase (decarboxylating) (EC 2.3.1.0), no gene assigned.
- H+ + NADPH + 6-methyl-3-oxo-heptanoyl-ACP <-> NADP + 6-methyl-3-hydroxy-heptanoyl-ACP in the cytosol. 6-methyl-3-oxo-heptanoyl-ACP:NADP+ oxidoreductase (EC 1.1.1.0), no gene assigned.
- H+ + ATP + CoA + fa1 -> PPi + AMP + fa1coa in the cytosol. FACOAL140(ISO) (EC 6.2.1.3), no gene assigned.
- Cl- [extracellular] <-> Cl- [cytosol]. chlorideion transport out via diffusion, no gene assigned.
- ATP [cytosol] + H2O [cytosol] + BIOT [extracellular] -> H+ [cytosol] + ADP [cytosol] + Phosphate [cytosol] + BIOT [cytosol]. Biotin ABC transporter, no gene assigned.
- ATP [cytosol] + H2O [cytosol] + gly-glu-L [extracellular] -> H+ [cytosol] + ADP [cytosol] + Phosphate [cytosol] + gly-glu-L [cytosol]. Dipeptide transport via ABC system (gly-glu), no gene assigned.
- 2 H2O + Arabinan -> 3 L-Arabinose in the cytosol. alpha-N-arabinofuranosidase (EC 3.2.1.55), no gene assigned.
- H+ + NADH + 2-C-methyl-D-erythritol2-4-cyclodiphosphate -> H2O + NAD + 1-Hydroxy-2-methyl-2-butenyl 4-diphosphate in the cytosol. MECDPDH, no gene assigned.
- dATP + GMP <-> GDP + dADP in the cytosol. guanylate kinase (GMP:dATP) (EC 2.7.4.8), no gene assigned.
- H+ [extracellular] + Melibiose [extracellular] <-> H+ [cytosol] + Melibiose [cytosol]. melibiose transport in via symport, no gene assigned.
- H+ + ATP + CoA + fa4 -> PPi + AMP + fa4coa in the cytosol. FACOAL150(anteiso) (EC 6.2.1.3), no gene assigned.
- H+ + Malonyl-acyl-carrierprotein- + 12-methyl-tridecanoyl-ACP -> ACP + CO2 + 14-methyl-3-oxo-pentadecanoyl-ACP in the cytosol. 12-methyl-tridecanoyl-ACP:malonyl-[acyl-carrier-protein] C-acyltransferase (decarboxylating) (EC 2.3.1.0), no gene assigned.
- H+ + NADPH + 14-methyl-3-oxo-pentadecanoyl-ACP <-> NADP + 14-methyl-3-hydroxy-pentadecanoyl-ACP in the cytosol. 14-methyl-3-oxo-pentadecanoyl-ACP:NADP+ oxidoreductase (EC 1.1.1.0), no gene assigned.
- H+ + AMP + Triphosphate <-> PPi + ADP in the cytosol. adenylate kinase (Inorganic triphosphate) (EC 2.7.4.3), no gene assigned.
- K+ [extracellular] <-> K+ [cytosol]. Potassium uptake (EC 1.A.1.-.-), no gene assigned.
- ATP [cytosol] + H2O [cytosol] + Gly-Gln [extracellular] -> H+ [cytosol] + ADP [cytosol] + Phosphate [cytosol] + Gly-Gln [cytosol]. Dipeptide transport via ABC system (gly-gln) (EC 3.6.3.23), no gene assigned.
- UDP-glucose + 1,2-Diisotetradecanoyl-sn-glycerol <-> UDP + Monoglucosyl-1,2 diisotetradecanoylglycerol in the cytosol. isotetradecanoyl-UDP-glucosyltransferase (monoglucosyl), no gene assigned.
- UDP-glucose + Monoglucosyl-1,2 diisotetradecanoylglycerol <-> UDP + Diglucosyl-1,2 diisotetradecanoylglycerol in the cytosol. isotetradecanoyl-UDP-glucosyltransferase (diglucosyl), no gene assigned.
- ATP [cytosol] + H2O [cytosol] + gly-asn-L [extracellular] -> H+ [cytosol] + ADP [cytosol] + Phosphate [cytosol] + gly-asn-L [cytosol]. Dipeptide transport via ABC system (gly-asn) (EC 3.A.1.5.-), no gene assigned.
- H+ + ATP + CoA + fa12 -> PPi + fa12coa + AMP in the cytosol. FACOAL170(anteiso) (EC 6.2.1.3), no gene assigned.
- ATP [cytosol] + H2O [cytosol] + Cd2+ [cytosol] -> H+ [cytosol] + ADP [cytosol] + Phosphate [cytosol] + Cd2+ [extracellular]. cadmium transport out via ABC system (EC 3.6.3.3), no gene assigned.
- ATP [cytosol] + H2O [cytosol] + Amylotriose [extracellular] -> H+ [cytosol] + ADP [cytosol] + Phosphate [cytosol] + Amylotriose [cytosol]. Maltotriose transport via ABC system (EC 3.6.3.18), no gene assigned.
- Ubiquinone-8 + S-Dihydroorotate -> Ubiquinol-8 + Orotate in the cytosol. dihydoorotic acid dehydrogenase (quinone8) (EC 1.3.3.1), no gene assigned.
- ATP [cytosol] + H2O [cytosol] + L-Methionine S-oxide [extracellular] -> H+ [cytosol] + ADP [cytosol] + Phosphate [cytosol] + L-Methionine S-oxide [cytosol]. L-methionine S-oxide transport via ABC system, no gene assigned.
- ATP [cytosol] + H2O [cytosol] + Hg2+ [cytosol] -> H+ [cytosol] + ADP [cytosol] + Phosphate [cytosol] + Hg2+ [extracellular]. Mercury (Hg+2) ABC transporter, no gene assigned.
- H2O + 2-tetradec-7-enoyl-sn-glycerol 3-phosphate -> H+ + Glycerol-3-phosphate + tetradecenoate in the cytosol. Lysophospholipase L2 (2-acylglycerophosphotidate, n-C14:1) (EC 3.1.1.5), no gene assigned.
- H+ + Malonyl-acyl-carrierprotein- + 10-methyl-undecanoyl-ACP -> ACP + CO2 + 12-methyl-3-oxo-tridecanoyl-ACP in the cytosol. 10-methyl-undecanoyl-ACP:malonyl-[acyl-carrier-protein] C-acyltransferase (decarboxylating) (EC 2.3.1.0), no gene assigned.
- H+ + NADPH + 12-methyl-3-oxo-tridecanoyl-ACP <-> NADP + 12-methyl-3-hydroxy-tridecanoyl-ACP in the cytosol. 12-methyl-3-oxo-tridecanoyl-ACP:NADP+ oxidoreductase (EC 1.1.1.0), no gene assigned.
- ATP + NH3 + Undecaprenyl-diphospho-N-acetylmuramoyl-(N-acetylglucosamine)-L-alanyl-D-glutamyl-L-lysyl-D-alanyl-D-alanine -> H+ + ADP + Phosphate + Undecaprenyl-diphospho-N-acetylmuramoyl-(N-acetylglucosamine)-L-alanyl-D-glutaminyl-L-lysyl-D-alanyl-D-alanine in the cytosol. Undecaprenyl-diphospho-N-acetylmuramoyl-(N-acetylglucosamine)- (EC 6.3.1.2), no gene assigned.
- ATP [cytosol] + H2O [cytosol] + L-alanylglycine [extracellular] -> H+ [cytosol] + ADP [cytosol] + Phosphate [cytosol] + L-alanylglycine [cytosol]. Dipeptide transport via ABC system (ala-gly) (EC 3.6.3.23), no gene assigned.
- NAD + 3-Hydroxyisobutyrate <-> H+ + NADH + 3-Oxo-2-methylpropanoate in the cytosol. 3-Hydroxy-2-methylpropanoate:NAD+ oxidoreductase (EC 1.1.1.31), no gene assigned. KEGG R02047.
- ATP [cytosol] + H2O [cytosol] + Galactose [extracellular] -> H+ [cytosol] + ADP [cytosol] + Phosphate [cytosol] + Galactose [cytosol]. D-Galactose ABC transport, no gene assigned.
- ATP [cytosol] + H2O [cytosol] + Cbl [extracellular] -> H+ [cytosol] + ADP [cytosol] + Phosphate [cytosol] + Cbl [cytosol]. Cob(1)alamin transport via ABC system (EC 3.6.3.33), no gene assigned.
- H+ [cytosol] + Na+ [extracellular] <-> Na+ [cytosol] + H+ [extracellular]. Proton sodium antiport, no gene assigned.
- ATP [cytosol] + H2O [cytosol] + Gly-Met [extracellular] -> H+ [cytosol] + ADP [cytosol] + Phosphate [cytosol] + Gly-Met [cytosol]. Dipeptide transport via ABC system (gly-met) (EC 3.6.3.23), no gene assigned.
- H+ [extracellular] + Uracil [extracellular] <-> H+ [cytosol] + Uracil [cytosol]. Uracil ion-coupled transport (EC 2.A.40.-.-), no gene assigned.
- NADP + GLCN <-> H+ + NADPH + 5-Dehydrogluconate in the cytosol. D-Gluconate:NADP+ 5-oxidoreductase (EC 1.1.1.69), no gene assigned. KEGG R01740.
- ATP [cytosol] + H2O [cytosol] + Pb [cytosol] -> H+ [cytosol] + ADP [cytosol] + Phosphate [cytosol] + Pb [extracellular]. Lead (Pb+2) ABC transporter, no gene assigned.
- ATP [cytosol] + H2O [cytosol] + Maltose [extracellular] -> H+ [cytosol] + ADP [cytosol] + Phosphate [cytosol] + Maltose [cytosol]. Maltose-ABC transport (EC 3.6.3.18, 3.6.3.19, 3.A.1.1.-), no gene assigned.
- ATP [cytosol] + H2O [cytosol] + Gly-Phe [extracellular] -> ADP [cytosol] + Phosphate [cytosol] + Gly-Phe [cytosol]. Gly-Phe ABC transporters (EC 3.A.1.5.-), no gene assigned.
- Isopentenyldiphosphate + Farnesyldiphosphate -> PPi + trans,trans,cis-Geranylgeranyl diphosphate in the cytosol. Farnesyl diphosphate:Isopentenyl diphosphate farnesyl transferase (EC 2.5.1.-), no gene assigned. KEGG R05555.
- Urea [extracellular] <-> Urea [cytosol]. Urea transport via facilitate diffusion, encoded by unknown gene.
- ATP [cytosol] + H2O [cytosol] + Putrescine [extracellular] -> H+ [cytosol] + ADP [cytosol] + Phosphate [cytosol] + Putrescine [cytosol]. Putrescine-ABC transport (EC 3.6.3.31), no gene assigned.
- ATP [cytosol] + H2O [cytosol] + Vitamin B12r [extracellular] -> H+ [cytosol] + ADP [cytosol] + Phosphate [cytosol] + Vitamin B12r [cytosol]. Cobalamin uptake in via ABC transport (EC 3.6.3.33), no gene assigned.
- ATP [cytosol] + H2O [cytosol] + ala-L-Thr-L [extracellular] -> H+ [cytosol] + ADP [cytosol] + ala-L-Thr-L [cytosol] + Phosphate [cytosol]. Dipeptide transport via ABC system (ala-thr) (EC 3.A.1.5.-), no gene assigned.
- ATP [cytosol] + H2O [cytosol] + D-Methionine [extracellular] -> H+ [cytosol] + ADP [cytosol] + Phosphate [cytosol] + D-Methionine [cytosol]. D-Methionine-ABC transport (EC 7.4.2.j), no gene assigned.
- ATP [cytosol] + H2O [cytosol] + gly-pro-L [extracellular] -> H+ [cytosol] + ADP [cytosol] + Phosphate [cytosol] + gly-pro-L [cytosol]. Dipeptide transport via ABC system (gly-pro-L) (EC 3.A.1.5.-), no gene assigned.
- H2O + gly-pro-L -> Glycine + H+ + L-Proline in the cytosol. aminopeptidase, no gene assigned.
- PPi + H2O -> 2 H+ + 2 Phosphate in the cytosol. Pyrophosphate phosphohydrolase (EC 3.6.1.1), no gene assigned. KEGG R00004.
- 5 H2O + Dextrin -> 6 D-Glucose in the cytosol. Maltodextrin glucosidase (dextrin), no gene assigned.
- H+ [extracellular] + Riboflavin [extracellular] <-> H+ [cytosol] + Riboflavin [cytosol]. riboflavin transport in/out via proton symport, no gene assigned.
- ATP [cytosol] + H2O [cytosol] + fe3 [extracellular] -> H+ [cytosol] + ADP [cytosol] + Phosphate [cytosol] + fe3 [cytosol]. Fe3+-ABC transport (EC 3.6.3.30), encoded by unknown gene.
- H2O + 5-Hydroxyisourate -> CO2 + (R)-Allantoin in the cytosol. rxn04132, encoded by unknown gene. KEGG R06063.
- H2O + 5-Hydroxyisourate -> CO2 + Allantoin in the cytosol. rxn04133, encoded by unknown gene. KEGG R06064.
- H2O [cytosol] -> H2O [extracellular]. H2Ot5, encoded by unknown gene.
- CO2 [extracellular] <-> CO2 [cytosol]. CO2 transport via diffusion, encoded by unknown gene.
- O2 [extracellular] <-> O2 [cytosol]. O2 transport via diffusion, encoded by unknown gene.
- H+ + L-2-Amino-acetoacetate -> CO2 + Aminoacetone in the cytosol. L-2-amino-3-oxobutanoate decarboxylation (spontaneous), encoded by unknown gene. KEGG R03758.
- NH3 + H2O2 + Glycolaldehyde -> H2O + O2 + Aminoethanol in the cytosol. Ethanolamine:oxygen oxidoreductase (deaminating) (EC 1.4.3.8), encoded by unknown gene. KEGG R01469.
- Co2+ [extracellular] -> Co2+ [cytosol]. cobalt transport in/out via permease (no H+), encoded by unknown gene.
- Precorrin 2 + Co2+ -> Cobalt-precorrin 2 in the cytosol. sirohydrochlorin cobaltochelatase (EC 4.99.1.3), encoded by unknown gene.
- O2 + 2 2-Octaprenylphenol -> 2 2-Octaprenyl-6-hydroxyphenol in the cytosol. 2-octaprenylphenol hydroxylase, encoded by unknown gene.
- H+ + Isochorismate + 2-Oxoglutarate -> Pyruvate + CO2 + SHCHC in the cytosol. isochorismate:2-oxoglutarate:cyclodienyltransferase(decarboxylating, (EC 2.5.1.64), encoded by unknown gene.
- H+ [extracellular] + L-Lysine [extracellular] -> H+ [cytosol] + L-Lysine [cytosol]. L-lysine reversible transport via proton symport, encoded by unknown gene.
- H+ [extracellular] + ocdca [extracellular] -> H+ [cytosol] + ocdca [cytosol]. Octadecanoate transport via proton symport, encoded by unknown gene.
- H+ [extracellular] + LACT [extracellular] -> H+ [cytosol] + LACT [cytosol]. Lactose transport via proton symport, encoded by unknown gene.
- O2 + 2-Octaprenyl-6-methoxyphenol -> H2O + 2-Octaprenyl-6-methoxy-1,4-benzoquinone in the cytosol. 2-octaprenyl-6-methoxyphenol hydroxylase, encoded by unknown gene.
- CoA + NAD + 3MOP -> NADH + CO2 + 2-Methylbutyryl-CoA in the cytosol. (S)-3-methyl-2-oxopentanoate:NAD+ 2-oxidoreductase (EC 1.2.1.25), encoded by unknown gene. KEGG R03171.
- O2 + 2 2-Methylbutyryl-CoA -> 2 H2O + 2 Tiglyl-CoA in the cytosol. (S)-2-methylbutanoyl-CoA:oxygen 2,3-oxidoreductase (EC 1.3.99.2), no gene assigned.
- H+ [extracellular] + L-Arginine [extracellular] -> H+ [cytosol] + L-Arginine [cytosol]. ARGt2, encoded by unknown gene.
- NADPH + O2 + 2 N-(omega)-Hydroxyarginine -> 3 H+ + NADP + 2 Citrulline + 2 NO in the cytosol. N-(omega)-Hydroxyarginine,NADPH:oxygen oxidoreductase (EC 1.14.13.39), encoded by unknown gene.
- H+ [extracellular] + L-Tryptophan [extracellular] -> H+ [cytosol] + L-Tryptophan [cytosol]. L-tryptophan transport in via proton symport (EC 2.A.3.1.-), encoded by unknown gene.
- H+ [cytosol] + 5-Methylthio-D-ribose [cytosol] -> H+ [extracellular] + 5-Methylthio-D-ribose [extracellular]. 5-Methylthio-D-ribose transport in/out via proton symport, encoded by unknown gene.
- H2O + Adenosine 3-5-bisphosphate -> H+ + Phosphate + AMP in the cytosol. Adenosine 3',5'-bisphosphate 3'(2')-phosphohydrolase (EC 3.1.3.7), encoded by unknown gene. KEGG R00188.
- 2 H+ + Phosphate + 0.5 O2 + Toxopyrimidine + Glycolaldehyde -> H2O + AIR in the cytosol. 4-amino-5-hydroxymethyl-2-methylpyrimidine synthetase, encoded by unknown gene.
- H2O + NAD + AIR -> 4 H+ + NADH + 2 Formate + 4-Amino-5-phosphomethyl-2-methylpyrimidine in the cytosol. 4-amino-2-methyl-5-phosphomethylpyrimidine synthetase, encoded by unknown gene.
- ATP + H2O + CO2 + AIR -> 2 H+ + ADP + Phosphate + 5'-Phosphoribosyl-4-carboxy-5-aminoimidazole in the cytosol. phosphoribosylaminoimidazole carboxylase (ATP-dependent), encoded by unknown gene.
- H2O + GTP -> H+ + Formate + 7,8-Dihydroneopterin 3'-triphosphate in the cytosol. GTP 7,8-8,9-dihydrolase (EC 3.5.4.16), encoded by unknown gene. KEGG R00424.
- H+ [extracellular] + L-Phenylalanine [extracellular] -> H+ [cytosol] + L-Phenylalanine [cytosol]. PHEt6 (EC 2.A.3.1.-), encoded by unknown gene.
- H+ [extracellular] + L-Alanine [extracellular] -> H+ [cytosol] + L-Alanine [cytosol]. L-alanine transport in via proton symport, encoded by unknown gene.
- H+ [extracellular] + L-Aspartate [extracellular] -> H+ [cytosol] + L-Aspartate [cytosol]. Aspartate-H+ symport, encoded by unknown gene.
- H+ [extracellular] + L-Histidine [extracellular] -> H+ [cytosol] + L-Histidine [cytosol]. HISt2, encoded by unknown gene.
- Succinylbenzoyl-CoA -> CoA + 1-4-Dihydroxy-2-naphthoate in the cytosol. O-Succinylbenzoyl-CoA 1,4-dihydroxy-2-naphthoate-lyase (EC 4.1.3.36), encoded by unknown gene. KEGG R04150.
- H2O + 30 UDP-glucose + 30 UDP-N-acetyl-D-galactosamine -> 30 UMP + 30 UDP + tcam in the cytosol. TECA4S, encoded by unknown gene.
- ATP [cytosol] + H2O [cytosol] + L-Cysteine [extracellular] -> H+ [cytosol] + ADP [cytosol] + Phosphate [cytosol] + L-Cysteine [cytosol]. Cysteine uptake (EC 3.6.3.21), encoded by unknown gene.
- H+ [extracellular] + L-Tyrosine [extracellular] -> H+ [cytosol] + L-Tyrosine [cytosol]. TYRt6 (EC 2.A.3.1.-), encoded by unknown gene.
- H+ [cytosol] + K+ [cytosol] + Zn2+ [extracellular] -> H+ [extracellular] + K+ [extracellular] + Zn2+ [cytosol]. ZN2t4, encoded by unknown gene.
- 2 Cytochrome c3+ [cytosol] + 2 H2O [extracellular] -> 2 H+ [extracellular] + 2 Cytochrome c2+ [cytosol] + H2O2 [extracellular]. cytochrome-c peroxidase (EC 1.11.1.5), encoded by unknown gene.
- CoA + NAD + 4MOP -> NADH + CO2 + Isovaleryl-CoA in the cytosol. 4-Methyl-2-oxopentanoate:NAD+ oxidoreductase (EC 1.2.1.25), encoded by unknown gene. KEGG R01651.
- H+ [cytosol] + Ca2+ [extracellular] -> H+ [extracellular] + Ca2+ [cytosol]. calcium transport in/out via proton antiporter (EC 2.A.19.-.-), encoded by unknown gene.
- H+ [extracellular] + Mn2+ [extracellular] -> H+ [cytosol] + Mn2+ [cytosol]. manganese transport in via proton symport (EC 2.A.55.-.-), encoded by unknown gene.
- Mg [cytosol] <-> Mg [extracellular]. magnesium transport in/out via permease (no H+) (EC 1.A.35.-.-), no gene assigned.
- ATP [cytosol] + H2O [cytosol] + Mg [extracellular] -> H+ [cytosol] + ADP [cytosol] + Phosphate [cytosol] + Mg [cytosol]. magnesium transport via ABC system (EC 3.6.3.2), encoded by unknown gene.
- ADPglucose + glycogen(n-1) <-> ADP + Glycogen in the cytosol. glycogen synthase (ADPGlc) (EC 2.4.1.21), no gene assigned.
- H+ + Phosphate + Glycogen <-> Glucose-1-phosphate + glycogen(n-1) in the cytosol. cpd00155 phosphorylase (EC 2.4.1.1), no gene assigned.
- ATP [cytosol] + H2O [cytosol] + D-Ribose [extracellular] -> H+ [cytosol] + ADP [cytosol] + Phosphate [cytosol] + D-Ribose [cytosol]. D-Ribose ABC transport (EC 3.6.3.17), no gene assigned.
- ATP [cytosol] + H2O [cytosol] + D-Ribose [cytosol] -> H+ [cytosol] + ADP [cytosol] + Phosphate [cytosol] + D-Ribose [extracellular]. D-ribose transport out via ABC system (EC 3.A.1.2.-), no gene assigned.
- ATP [cytosol] + H2O [cytosol] + Cu2+ [extracellular] -> H+ [cytosol] + ADP [cytosol] + Phosphate [cytosol] + Cu2+ [cytosol]. Copper transport via ABC system, no gene assigned.
- ATP [cytosol] + H2O [cytosol] + Cu2+ [cytosol] -> H+ [cytosol] + ADP [cytosol] + Phosphate [cytosol] + Cu2+ [extracellular]. Copper export via ATPase (EC 3.6.3.4), no gene assigned.